Benzoate degradation - Maribacter sp. MJ134
KEGG pathway mare00362
Organism: Maribacter sp. MJ134 (Prokaryotes > Bacteria > Bacteroidota > Maribacter)
Projected from a reference pathway through KEGG orthologs, so not all of it need apply to this organism.
Only part of this genome's gene assignments is listed here.
Class: Metabolism > Xenobiotics biodegradation and metabolism

Reactions
Cyclohexane-1-carboxylate => trans-4-Hydroxycyclohexanecarboxylate. Cyclohexane-1-carboxylate + 2 Reduced ferredoxin + Oxygen + 2 H+ <=> trans-4-Hydroxycyclohexanecarboxylate + 2 Oxidized ferredoxin + H2O (R13327, EC 1.14.15.40). Catalysed by 3-phenylpropionate/trans-cinnamate dioxygenase ferredoxin reductase component: EJ994_03095; ferredoxin, 2Fe-2S: EJ994_03090.
3-Oxoadipyl-CoA => Succinyl-CoA + Acetyl-CoA. Succinyl-CoA + Acetyl-CoA <=> CoA + 3-Oxoadipyl-CoA (R00829, EC 2.3.1.16). Catalysed by acetyl-CoA acyltransferase: EJ994_03205.
3-Hydroxypimeloyl-CoA => 3-Oxopimeloyl-CoA. 3-Hydroxypimeloyl-CoA + NAD+ <=> 3-Oxopimeloyl-CoA + NADH + H+ (R05305, EC 1.1.1.35). Catalysed by 3-hydroxyacyl-CoA dehydrogenase: EJ994_03215.
3-Oxopimeloyl-CoA => Glutaryl-CoA. 3-Oxopimeloyl-CoA + CoA <=> Glutaryl-CoA + Acetyl-CoA (R05586, EC 2.3.1.16). Catalysed by acetyl-CoA acyltransferase: EJ994_03205.
Glutaryl-CoA => Crotonoyl-CoA. Glutaryl-CoA + Electron-transferring flavoprotein <=> Crotonoyl-CoA + Reduced electron-transferring flavoprotein + CO2 (R02488, EC 1.3.8.6). Catalysed by glutaryl-CoA dehydrogenase: EJ994_10935.
(S)-3-Hydroxybutanoyl-CoA => Acetoacetyl-CoA. (S)-3-Hydroxybutanoyl-CoA + NADP+ <=> Acetoacetyl-CoA + NADPH + H+ (R01976, EC 1.1.1.157). Catalysed by 3-hydroxybutyryl-CoA dehydrogenase: EJ994_03955.
Acetoacetyl-CoA => Acetyl-CoA. 2 Acetyl-CoA <=> CoA + Acetoacetyl-CoA (R00238, EC 2.3.1.16, 2.3.1.9). Catalysed by acetyl-CoA C-acetyltransferase: EJ994_02520; acetyl-CoA acyltransferase: EJ994_03205.
